One subsystem of AGORA2 Klebsiella pneumoniae UHKPC32, a genome-scale metabolic model of Klebsiella pneumoniae UHKPC32, version 2.01: 19 reactions and 17 genes.
Reactions are grouped by the subsystem they have in other AGORA2 strains.

- L-alanine + H+ + Pimeloyl-CoA <=> 8-Amino-7-oxononanoate + CO2 + CoA in the cytoplasm. 8-amino-7-oxononanoate synthase (EC 2.3.1.47), no gene assigned.
- 8-Amino-7-oxononanoate + S-Adenosyl-L-methionine <=> S-Adenosyl-4-methylthio-2-oxobutanoate + 7,8-Diaminononanoate in the cytoplasm. adenosylmethionine-8-amino-7-oxononanoate transaminase (EC 2.6.1.62), encoded by 1284822.3.5156.peg or 1284822.3.571.peg.
- ATP + CO2 + 7,8-Diaminononanoate => ADP + Dethiobiotin + 3 H+ + phosphate in the cytoplasm. dethiobiotin synthase (EC 6.3.3.3), encoded by 1284822.3.3559.peg or 1284822.3.4122.peg.
- S-Adenosyl-L-methionine + Dethiobiotin + Sulfur => Biotin + 5-Deoxyadenosine + H+ + L-methionine in the cytoplasm. Biotin synthase (EC 2.8.1.6), encoded by 1284822.3.572.peg.
- Biotin amide + H2O <=> Biotin + Ammonium in the cytoplasm. Biotin-amide amidohydrolase, encoded by HK48_RS07820 or WP_002883011.1 or HK48_RS00410.
- d-biotin d-sulfoxide + H+ + NADH => Biotin + H2O + NAD+ in the cytoplasm. Biotin sulfoxide reductase (EC 1.-.-.-), encoded by WP_004151652.1 or HK48_RS06505 or HK48_RS15150 or WP_004152428.1.
- d-biotin d-sulfoxide + H+ + NADPH => Biotin + H2O + NADP+ in the cytoplasm. Biotin sulfoxide reductase (EC 1.-.-.-), encoded by HK48_RS06505 or WP_004151652.1 or WP_004152428.1 or HK48_RS15150.
- Holocarboxylase (biotin covalent bound to Lys residue of apoC) + ATP + Bicarbonate => ADP + Carboxybiotin-carboxyl-carrier protein + H+ + phosphate in the cytoplasm. biotin-carboxyl-carrier-protein:carbon-dioxide ligase (ADP-forming), encoded by (HK48_RS18655 and unknown gene and HK48_RS10040 and HK48_RS18650) or WP_004143002.1.
- Biocytin + H2O => Biotin + L-lysine in the cytoplasm. Biotinidase (Biotin) (EC 3.5.1.12), encoded by HK48_RS00410 or WP_002883011.1 or HK48_RS07820.
- S-Adenosyl-L-methionine + Malonyl-CoA => S-Adenosyl-L-homocysteine + Malonyl-CoA methyl ester in the cytoplasm. Malonyl-CoA methyltransferase BioC (EC 2.1.1.197), no gene assigned.
- H+ + Malonyl-[acyl-carrier protein] + Malonyl-CoA methyl ester => 3-ketoglutaryl-ACP methyl ester + CO2 + CoA in the cytoplasm. Malonyl-CoA condensation catalyzed by FabH, no gene assigned.
- 3-ketoglutaryl-ACP methyl ester + H+ + NADPH => 3-hydroxyglutaryl-ACP methyl ester + NADP+ in the cytoplasm. 3-ketoacyl-ACP-reductase (FabG), no gene assigned.
- 3-hydroxyglutaryl-ACP methyl ester => Enoylglutaryl-ACP methyl ester + H2O in the cytoplasm. 3-hydroxyacyl-ACP-dehydratase (FabZ), no gene assigned.
- Enoylglutaryl-ACP methyl ester + H+ + NADPH => Glutaryl-ACP methyl ester + NADP+ in the cytoplasm. Enoyl-ACP-reductase (FabI), no gene assigned.
- Glutaryl-ACP methyl ester + H+ + Malonyl-[acyl-carrier protein] => 3-ketopimeloyl-ACP methyl ester + acyl carrier protein + CO2 in the cytoplasm. Glutaryl-ACP condensation catalyzed by FabB or FabF, no gene assigned.
- 3-ketopimeloyl-ACP methyl ester + H+ + NADPH => 3-hydroxypimeloyl-ACP methyl ester + NADP+ in the cytoplasm. 3-ketoacyl-ACP-reductase (FabG), no gene assigned.
- 3-hydroxypimeloyl-ACP methyl ester => Enoylpimeloyl-ACP methyl ester + H2O in the cytoplasm. 3-hydroxyacyl-ACP-dehydratase (FabZ), no gene assigned.
- Enoylpimeloyl-ACP methyl ester + H+ + NADPH => NADP+ + Pimeloyl-ACP methyl ester in the cytoplasm. Enoyl-ACP-reductase (FabI), no gene assigned.
- H2O + Pimeloyl-ACP methyl ester => H+ + methanol + Pimeloyl-ACP in the cytoplasm. Cleavage of ester from pimeloyl-ACP methyl ester (BioH) (EC 3.1.1.85), encoded by 1284822.3.4972_4.peg.

Genes: 1284822.3.5156.peg, 1284822.3.571.peg, HK48_RS07820, WP_002883011.1, HK48_RS00410, WP_004151652.1, HK48_RS06505, HK48_RS15150, WP_004152428.1, HK48_RS18655, HK48_RS10040, HK48_RS18650, WP_004143002.1, 1284822.3.572.peg, 1284822.3.3559.peg, 1284822.3.4122.peg, 1284822.3.4972_4.peg

Subsystem: Biotin metabolism